AGORA 1.03 Bacteroides sp. 20_3: Ubiquinone and other terpenoid-quinone biosynthesis
Organism: Bacteroides sp. 20_3
9 reactions and 9 genes.

1. S-adenosylmethione:2-demthylmenaquinone methyltransferase (menaquinone 8) (AMMQT8r)
   2-Demethylmenaquinone 8 + S-Adenosyl-L-methionine <=> S-Adenosyl-L-homocysteine + H+ + Menaquinone 8  (cytosol)
   Genes: 469591.4.peg.1932 or 469591.4.peg.4310

2. 2-heptaprenyl-1,4-naphthoquinone methyltransferase (EC 2.1.1.163) (PHYQS)
   S-Adenosyl-L-methionine + Demethylphylloquinone <=> S-Adenosyl-L-homocysteine + H+ + phylloquinone  (cytosol)
   Genes: 469591.4.peg.1932 or 469591.4.peg.1932 or 469591.4.peg.4310

3. isochorismate synthase (ICHORS), EC 5.4.4.2
   chorismate <=> Isochorismate  (cytosol)
   Genes: 469591.4.peg.2624 or 469591.4.peg.2624

4. 2-succinyl-5-enolpyruvyl-6-hydroxy-3-cyclohexene-1-carboxylic-acid synthase (SEPHCHS)
   2-Oxoglutarate + H+ + Isochorismate => 2-Succinyl-5-enolpyruvyl-6-hydroxy-3-cyclohexene-1-carboxylate + CO2  (cytosol)
   Genes: 469591.4.peg.2623 or 469591.4.peg.3220

5. O-succinylbenzoate-CoA synthase (SUCBZS), EC 4.2.1.113
   2-Succinyl-6-hydroxy-2,4-cyclohexadiene-1-carboxylate => H2O + o-Succinylbenzoate  (cytosol)
   Genes: 469591.4.peg.2621

6. o-succinylbenzoate-CoA ligase (SUCBZL), EC 6.2.1.26
   ATP + CoA + o-Succinylbenzoate => AMP + Diphosphate + O-Succinylbenzoyl-CoA  (cytosol)
   Genes: 469591.4.peg.2620

7. naphthoate synthase (NPHS), EC 4.1.3.36
   O-Succinylbenzoyl-CoA => CoA + 1,4-Dihydroxy-2-naphthoate  (cytosol)
   Genes: 469591.4.peg.2622

8. 1,4-dihydroxy-2-naphthoate octaprenyltransferase (EC 2.5.1.74) (DHNAOPT)
   1,4-Dihydroxy-2-naphthoate + Phytyl diphosphate <=> CO2 + Demethylphylloquinone + H+ + Diphosphate  (cytosol)
   Genes: 469591.4.peg.2123

9. 1,4-dihydroxy-2-naphthoate octaprenyltransferase (DHNAOT4), EC 2.5.1.74
   1,4-Dihydroxy-2-naphthoate + H+ + all-trans-Octaprenyl diphosphate => 2-Demethylmenaquinol 8 + CO2 + Diphosphate  (cytosol)
   Genes: 469591.4.peg.2123

Genes: 469591.4.peg.1932, 469591.4.peg.4310, 469591.4.peg.2123, 469591.4.peg.2624, 469591.4.peg.2622, 469591.4.peg.2623, 469591.4.peg.3220, 469591.4.peg.2620, 469591.4.peg.2621